One subsystem of 1496.6003.PATRIC.KEGGprot.bhi (csbl/cdifficile_diet_interactions), a genome-scale metabolic model of an organism or community that the file does not name: 4 reactions and 5 genes.
The model file names no subsystems; reactions are grouped by the subsystem or pathway that their identifiers have in BiGG, VMH, KEGG or MetaCyc, so a group may be only a fragment of its pathway.
Identifiers like cdf:CD630_35180 are KEGG genes, often of other species, which seem to stand in for this genome's matching genes.

- UDP-MurNAc + ATP + L-Alanine => UDP-N-acetylmuramoyl-L-alanine + ADP + Phosphate + H+ in the cytosol. UDP-N-acetylmuramate:L-alanine ligase (ADP-forming) (EC 6.3.2.8), encoded by cdf:CD630_35180.
- UDP-N-acetylmuramoyl-L-alanine + ATP + D-Glutamate => UDP-N-acetylmuramoyl-L-alanyl-D-glutamate + ADP + Phosphate + H+ in the cytosol. UDP-N-acetylmuramoyl-L-alanine:D-glutamate ligase(ADP-forming) (EC 6.3.2.9), encoded by cdf:CD630_26530.
- L-Glutamate <=> D-Glutamate in the cytosol. Glutamate Racemase (EC 5.1.1.3), encoded by cdf:CD630_35620.
- D-Glutamine + H2O => NH3 + D-Glutamate in the cytosol. D-Glutamine amidohydrolase (EC 3.5.1.2, 3.5.1.35, 3.5.1.38), encoded by cdf:CD630_05580 or hht:F506_08165.

Subsystem: D-Glutamine and D-glutamate metabolism